GCF_000011065.1-checkpoint (canc1993/cheshire-gapfilling): Aromatic Compound degradation
Organism: an organism or community that the file does not name
3 reactions.
The model file names no subsystems; reactions are grouped by the subsystem or pathway that their identifiers have in BiGG, VMH, KEGG or MetaCyc, so a group may be only a fragment of its pathway.

reaction | equation | compartment | EC | gene rule | PMID
Benzoylsuccinyl-CoA thiolase | CoA + 4 H+ + O-Succinylbenzoyl-CoA <=> Succinyl-CoA + Benzoyl-CoA | cytosol | - | - | -
Succinyl:benzoate CoA transferase | 4 H+ + Succinyl-CoA + Benzoate <=> Succinate + Benzoyl-CoA | cytosol | - | - | -
P-cresol methylhydroxylase (membrane bound, enzyme) | H2O + P-Cresol + 2 Periplasmic cytochromes c type oxidized => 2 H+ + 4-Hydroxy-benzyl alcohol + 2 Periplasmic cytochromes c type - reduced | periplasm | - | - | -